Cell Envelope Biosynthesis in an organism or community that the file does not name
Subsystem of SRR9222417.asm1 (Gibbons-Lab/2021_microbiome_course_data), a genome-scale metabolic model of an organism or community that the file does not name. It holds 34 reactions and 27 genes.
The model file names no subsystems; reactions are grouped by the subsystem or pathway that their identifiers have in BiGG, VMH, KEGG or MetaCyc, so a group may be only a fragment of its pathway.

reaction | equation | compartment | EC | gene rule | PMID
3HAD80: 3-hydroxyacyl-[acyl-carrier-protein] dehydratase (n-C8:0) | (R)-3-Hydroxyoctanoyl-[acyl-carrier protein] → H2O + Trans-Oct-2-enoyl-[acyl-carrier protein] | cytosol | 2.3.1.-, 2.3.1.85, 2.3.1.86, 4.2.1.58, 4.2.1.59, 4.2.1.61 | k141_91_230 | -
EAR80x: Enoyl-[acyl-carrier-protein] reductase (NADH) (n-C8:0) | H+ + NADH + Trans-Oct-2-enoyl-[acyl-carrier protein] → NAD+ + Octanoyl-ACP (n-C8:0ACP) | cytosol | 2.3.1.- | k141_91_226 | -
FA80ACPHi: Fatty-acyl-ACP hydrolase | H2O + Octanoyl-ACP (n-C8:0ACP) → Acyl carrier protein + H+ + Octanoate (n-C8:0) | cytosol | 3.1.2.21 | - | -
AACPS2: Acyl-[acyl-carrier-protein] synthetase  (n-C14:1) | Acyl carrier protein + ATP + Tetradecenoate (n-C14:1) → AMP + Diphosphate + Cis-tetradec-7-enoyl-[acyl-carrier protein] (n-C14:1) | cytosol | 6.2.1.20 | k141_91_120 | -
AACPS4: Acyl-[acyl-carrier-protein] synthetase  (n-C16:1) | Acyl carrier protein + ATP + Hexadecenoate (n-C16:1) → AMP + Cis-hexadec-9-enoyl-[acyl-carrier protein] (n-C16:1) + Diphosphate | cytosol | - | k141_91_120 | -
AACPS7: Acyl-[acyl-carrier-protein] synthetase  (n-C12:0) | Acyl carrier protein + ATP + Dodecanoate (n-C12:0) → AMP + Dodecanoyl-ACP (n-C12:0ACP) + Diphosphate | cytosol | 6.2.1. | k141_91_120 | -
AACPS9: Acyl-[acyl-carrier-protein] synthetase  (n-C8:0) | Acyl carrier protein + ATP + Octanoate (n-C8:0) → AMP + Octanoyl-ACP (n-C8:0ACP) + Diphosphate | cytosol | 6.2.1. | k141_91_120 | -
ALAALAr: D-alanine-D-alanine ligase (reversible) | 2 D-Alanine + ATP ⇌ ADP + D-Alanyl-D-alanine + H+ + Phosphate | cytosol | 6.3.2.4 | k141_35_102 or k141_91_83 | -
UGMDDS: UDP-N-acetylmuramoyl-L-alanyl-D-glutamyl-meso-2,6-diaminopimeloyl-D-alanyl-D-alanine synthetase | D-Alanyl-D-alanine + ATP + UDP-N-acetylmuramoyl-L-alanyl-D-gamma-glutamyl-meso-2,6-diaminopimelate → ADP + H+ + Phosphate + UDP-N-acetylmuramoyl-L-alanyl-D-glutamyl-meso-2,6-diaminopimeloyl-D-alanyl-D-alanine | cytosol | 6.3.2.10 | k141_52_21 or k141_75_94 or k141_91_81 | -
PAPPT3: Phospho-N-acetylmuramoyl-pentapeptide-transferase (meso-2,6-diaminopimelate) | Undecaprenyl phosphate + UDP-N-acetylmuramoyl-L-alanyl-D-glutamyl-meso-2,6-diaminopimeloyl-D-alanyl-D-alanine → Undecaprenyl-diphospho-N-acetylmuramoyl-L-alanyl-D-glutamyl-meso-2,6-diaminopimeloyl-D-alanyl-D-alanine + UMP | cytosol | 2.7.8.13 | k141_68_62 | -
UAGPT3: UDP-N-acetylglucosamine-N-acetylmuramyl-(pentapeptide)pyrophosphoryl-undecaprenol N-acetylglucosamine transferase | UDP-N-acetyl-D-glucosamine + Undecaprenyl-diphospho-N-acetylmuramoyl-L-alanyl-D-glutamyl-meso-2,6-diaminopimeloyl-D-alanyl-D-alanine → H+ + Undecaprenyl-diphospho-N-acetylmuramoyl-(N-acetylglucosamine)-L-ala-D-glu-meso-2,6-diaminopimeloyl-D-ala-D-ala + UDP | cytosol | 2.4.1.227 | k141_0_133 or k141_68_65 | -
FACOAE120: Fatty-acid-CoA thioesterase (dodecanoate) | Dodecanoyl-CoA (n-C12:0CoA) + H2O → CoA + Dodecanoate (n-C12:0) + H+ | cytosol | 3.1.2.2 | - | -
FACOAE140: Fatty-acid-CoA thioesterase (tetradecanoate) | H2O + Tetradecanoyl-CoA (n-C14:0CoA) → CoA + H+ + Tetradecanoate (n-C14:0) | cytosol | 3.1.2.2 | - | -
FACOAE160: Fatty-acid-CoA thioesterase (hexadecanoate) | H2O + Palmitoyl-CoA (n-C16:0CoA) → CoA + H+ + Hexadecanoate (n-C16:0) | cytosol | 3.1.2.2, 3.1.2.22 | - | -
FACOAE181: Fatty-acid-CoA thioesterase (octadecenoate) | H2O + Octadecenoyl-CoA (n-C18:1CoA) → CoA + H+ + Octadecenoate (n-C18:1) | cytosol | - | - | -
FACOAE80: Fatty-acid-CoA thioesterase (octanoate) | H2O + Octanoyl-CoA (n-C8:0CoA) → CoA + H+ + Octanoate (n-C8:0) | cytosol | - | - | -
FACOAL141t2pp: Fatty-acid-CoA ligase (tetradecenoate transport via vectoral Co-A coupling) | ATP [cytosol] + CoA [cytosol] + H+ [periplasm] + Tetradecenoate (n-C14:1) [periplasm] → AMP [cytosol] + H+ [cytosol] + Diphosphate [cytosol] + Tetradecenoyl-CoA (n-C14:1CoA) [cytosol] | several | - | - | -
FACOAE141: Fatty-acid-CoA thioesterase (tetradecenoate) | H2O + Tetradecenoyl-CoA (n-C14:1CoA) → CoA + H+ + Tetradecenoate (n-C14:1) | cytosol | - | - | -
FACOAL161t2pp: Fatty-acid-CoA ligase (hexadecenoate transport via vectoral Co-A coupling) | ATP [cytosol] + CoA [cytosol] + H+ [periplasm] + Hexadecenoate (n-C16:1) [periplasm] → AMP [cytosol] + H+ [cytosol] + Hexadecenoyl-CoA (n-C16:1CoA) [cytosol] + Diphosphate [cytosol] | several | - | - | -
FACOAE161: Fatty-acid-CoA thioesterase (hexadecenoate) | H2O + Hexadecenoyl-CoA (n-C16:1CoA) → CoA + H+ + Hexadecenoate (n-C16:1) | cytosol | - | - | -
G1PACT: Glucosamine-1-phosphate N-acetyltransferase | Acetyl-CoA + D-Glucosamine 1-phosphate → N-Acetyl-D-glucosamine 1-phosphate + CoA + H+ | cytosol | 2.3.1.157, 2.3.1.4 | k141_46_69 | -
UAGDP: UDP-N-acetylglucosamine diphosphorylase | N-Acetyl-D-glucosamine 1-phosphate + H+ + UTP → Diphosphate + UDP-N-acetyl-D-glucosamine | cytosol | 2.7.7.23 | k141_46_69 | -
UAGCVT: UDP-N-acetylglucosamine 1-carboxyvinyltransferase | Phosphoenolpyruvate + UDP-N-acetyl-D-glucosamine → Phosphate + UDP-N-acetyl-3-O-(1-carboxyvinyl)-D-glucosamine | cytosol | 2.5.1.7 | k141_19_39 | -
UAPGR: UDP-N-acetylenolpyruvoylglucosamine reductase | H+ + NADPH + UDP-N-acetyl-3-O-(1-carboxyvinyl)-D-glucosamine → NADP+ + UDP-N-acetylmuramate | cytosol | 1.3.1.98 | k141_68_66 | -
UAMAS: UDP-N-acetylmuramoyl-L-alanine synthetase | L-Alanine + ATP + UDP-N-acetylmuramate → ADP + H+ + Phosphate + UDP-N-acetylmuramoyl-L-alanine | cytosol | 6.3.2.8 | k141_8_78 | -
UAMAGS: UDP-N-acetylmuramoyl-L-alanyl-D-glutamate synthetase | ATP + D-Glutamate + UDP-N-acetylmuramoyl-L-alanine → ADP + H+ + Phosphate + UDP-N-acetylmuramoyl-L-alanyl-D-glutamate | cytosol | 6.3.2.9 | k141_68_63 | -
UAAGDS: UDP-N-acetylmuramoyl-L-alanyl-D-glutamyl-meso-2,6-diaminopimelate synthetase | Meso-2,6-Diaminoheptanedioate + ATP + UDP-N-acetylmuramoyl-L-alanyl-D-glutamate → ADP + H+ + Phosphate + UDP-N-acetylmuramoyl-L-alanyl-D-gamma-glutamyl-meso-2,6-diaminopimelate | cytosol | 6.3.2.13 | k141_92_2 | -
GALUi: UTP-glucose-1-phosphate uridylyltransferase (irreversible) | D-Glucose 1-phosphate + H+ + UTP → Diphosphate + UDPglucose | cytosol | 2.7.7.64, 2.7.7.9 | k141_19_96 or k141_26_80 or (k141_19_96 and k141_26_80) | -
GF6PTA: Glutamine-fructose-6-phosphate transaminase | D-Fructose 6-phosphate + L-Glutamine → D-Glucosamine 6-phosphate + L-Glutamate | cytosol | 2.6.1.16 | k141_46_80 or k141_91_68 | -
PGAMT: Phosphoglucosamine mutase | D-Glucosamine 1-phosphate ⇌ D-Glucosamine 6-phosphate | cytosol | 5.4.2.10 | k141_0_276 or k141_91_67 | -
GLUR: Glutamate racemase | D-Glutamate ⇌ L-Glutamate | cytosol | 5.1.1.3 | k141_35_83 | -
MAN1PT2: Mannose-1-phosphate guanylyltransferase (GDP) | GDP + H+ + D-Mannose 1-phosphate → GDP-D-mannose + Phosphate | cytosol | 2.7.7.22 | k141_0_191 | -
UDCPDP: Undecaprenyl-diphosphatase | H2O + Undecaprenyl diphosphate → H+ + Phosphate + Undecaprenyl phosphate | cytosol | - | k141_46_8 or k141_60_46 | -
UDCPDPex: Undecaprenyl-diphosphatase (periplasm) | H2O + Undecaprenyl diphosphate → H+ + Phosphate + Undecaprenyl phosphate | extracellular space | - | k141_46_8 | -